Pentose and glucuronate interconversions in Enterobacter cloacae subsp cloacae GS1
Subsystem of AGORA2 Enterobacter cloacae subsp cloacae GS1, a genome-scale metabolic model of Enterobacter cloacae subsp cloacae GS1, version 2.01. It holds 14 reactions and 14 genes.

reaction | equation | compartment | EC | gene rule | PMID
arabinose-5-phosphate isomerase | D-ribulose 5-phosphate(2-) ⇌ D-Arabinose 5-phosphate | cytosol | 5.3.1.13 | PGS1_18205 | -
altronate hydrolase | D-Altronate → 2-Dehydro-3-deoxy-D-gluconate + H2O | cytosol | 4.2.1.7 | PGS1_20992 | -
2-dehydro-3-deoxygluconokinase | 2-Dehydro-3-deoxy-D-gluconate + ATP → 2-Dehydro-3-deoxy-D-gluconate 6-phosphate + ADP + H+ | cytosol | 2.7.1.178, 2.7.1.45 | PGS1_16482 | -
L-arabinose isomerase | L-arabinose ⇌ L-Ribulose | cytosol | 5.3.1.4 | PGS1_01392 | -
glucuronate isomerase (D-glucuronate) | D-glucuronate ⇌ D-Fructuronate | cytosol | 5.3.1.12 | PGS1_20997 | -
Mannonate oxidoreductase | D-Mannonate + NAD+ ⇌ D-Fructuronate + H+ + NADH | cytosol | 1.1.1.57 | PGS1_04060 or PGS1_10569 | -
glucuronate isomerase (D-galacturonate) | D-Galacturonate ⇌ D-Tagaturonate | cytosol | 5.3.1.12 | PGS1_20997 | -
tagaturonate reductase | D-Altronate + NAD+ ⇌ H+ + NADH + D-Tagaturonate | cytosol | 1.1.1.58 | PGS1_03395 | -
3-keto-L-gulonate 6-phosphate decarboxylase | 3-keto-L-gulonate-6-phosphate + H+ → CO2 + L-Xylulose 5-phosphate | cytosol | 4.1.1.85 | PGS1_00310 | -
L-ribulose-5-phosphate 3-epimerase | L-Ribulose 5-phosphate ⇌ L-Xylulose 5-phosphate | cytosol | 5.1.3.22, 5.-.-.- | 1177927.3.3482_38.peg | -
D-mannonate hydrolyase | D-Mannonate → 2-Dehydro-3-deoxy-D-gluconate + H2O | cytosol | 4.2.1.8 | PGS1_10564 | -
L-ribulose-phosphate 4-epimerase | L-Ribulose 5-phosphate ⇌ D-xylulose 5-phosphate(2-) | cytosol | 5.1.3.4 | PGS1_01397 | -
Rhamnulokinase | ATP + L-xylulose ⇌ ADP + H+ + L-Xylulose 1-phosphate | cytosol | 2.7.1.5 | PGS1_18554 | -
xylose isomerase | aldehydo-D-xylose ⇌ D-xylulose | cytosol | 5.3.1.5 | PGS1_12987 | -